iAF1260 (opencobra/m_model_collection): Transport, Inner Membrane (part 2 of 2)
Organism: Escherichia coli str. K-12 substr. MG1655
301 reactions and 231 genes.
The model file names no subsystems; reactions are grouped by the subsystem or pathway that their identifiers have in BiGG, VMH, KEGG or MetaCyc, so a group may be only a fragment of its pathway.

- H+ [periplasm] + L-Histidine [periplasm] <-> H+ [cytosol] + L-Histidine [cytosol]. L-histidine reversible transport via proton symport (periplasm), encoded by aroP [b0112].
- H+ [periplasm] + L-Homoserine [cytosol] -> H+ [cytosol] + L-Homoserine [periplasm]. L-homoserineserine efflux via proton symport, encoded by rhtA [b0813] or rhtB [b3824].
- H+ [periplasm] + 3-(3-hydroxy-phenyl)propionate [periplasm] <-> H+ [cytosol] + 3-(3-hydroxy-phenyl)propionate [cytosol]. 3-(3-hydroxyphenyl)propionate transport via proton symport, reversible (periplasm), encoded by mhpT [b0353].
- Hypoxanthine [periplasm] <-> Hypoxanthine [cytosol]. Hypoxanthine transport (periplasm), no gene assigned.
- H+ [periplasm] + L-Idonate [periplasm] <-> H+ [cytosol] + L-Idonate [cytosol]. L-idonate transport via proton symport, reversible (periplasm) (EC 3.6.3), encoded by idnT [b4265].
- H2O [cytosol] + ATP [cytosol] + L-Isoleucine [periplasm] -> Phosphate [cytosol] + H+ [cytosol] + ADP [cytosol] + L-Isoleucine [cytosol]. L-isoleucine transport via ABC system (periplasm), encoded by livG [b3455] and livF [b3454] and livH [b3457] and livJ [b3460] and livM [b3456].
- H+ [periplasm] + L-Isoleucine [periplasm] <-> H+ [cytosol] + L-Isoleucine [cytosol]. L-isoleucine reversible transport via proton symport (periplasm), encoded by brnQ [b0401].
- myo-Inositol [periplasm] + Sodium [periplasm] -> Sodium [cytosol] + myo-Inositol [cytosol]. Na+/myo-inositol symporter (periplasm), encoded by yidK [b3679].
- H+ [periplasm] + Inosine [periplasm] -> H+ [cytosol] + Inosine [cytosol]. inosine transport in via proton symport (periplasm), encoded by nupG [b2964].
- Isethionic acid [periplasm] + H2O [cytosol] + ATP [cytosol] -> Phosphate [cytosol] + H+ [cytosol] + ADP [cytosol] + Isethionic acid [cytosol]. isethionate transport via ABC system (periplasm), encoded by (tauC [b0367] and tauA [b0365] and tauB [b0366]) or (ssuB [b0933] and ssuC [b0934] and ssuA [b0936]).
- H2O [cytosol] + KDO(2)-lipid IV(A) [cytosol] + ATP [cytosol] -> KDO(2)-lipid IV(A) [periplasm] + H+ [cytosol] + ADP [cytosol] + Phosphate [cytosol]. KDO(2)-lipid IV A transport via ABC system (periplasm), encoded by msbA [b0914].
- H2O [cytosol] + L-Leucine [periplasm] + ATP [cytosol] -> L-Leucine [cytosol] + Phosphate [cytosol] + H+ [cytosol] + ADP [cytosol]. L-leucine transport via ABC system (periplasm), encoded by (livG [b3455] and livF [b3454] and livH [b3457] and livK [b3458] and livM [b3456]) or (livG [b3455] and livF [b3454] and livH [b3457] and livJ [b3460] and livM [b3456]).
- H+ [periplasm] + L-Leucine [periplasm] <-> L-Leucine [cytosol] + H+ [cytosol]. L-leucine reversible transport via proton symport (periplasm), encoded by brnQ [b0401].
- L-Lyxose [periplasm] + H+ [periplasm] -> H+ [cytosol] + L-Lyxose [cytosol]. L-Lyxose transport via proton symport (periplasm), encoded by rhaT [b3907].
- H+ [periplasm] + L-Lactate [periplasm] <-> L-Lactate [cytosol] + H+ [cytosol]. L-lactate reversible transport via proton symport (periplasm), encoded by lldP [b3603] or glcA [b2975].
- 2 H+ [periplasm] + D-Malate [periplasm] -> D-Malate [cytosol] + 2 H+ [cytosol]. D-Malate transport via proton symport (2 H) (periplasm), encoded by dctA [b3528].
- H2O [cytosol] + ATP [cytosol] + Maltohexaose [periplasm] -> Phosphate [cytosol] + H+ [cytosol] + ADP [cytosol] + Maltohexaose [cytosol]. maltohexaose transport via ABC system (periplasm), encoded by malK [b4035] and malG [b4032] and malF [b4033] and malE [b4034].
- H2O [cytosol] + Maltopentaose [periplasm] + ATP [cytosol] -> Phosphate [cytosol] + Maltopentaose [cytosol] + H+ [cytosol] + ADP [cytosol]. maltopentaose transport via ABC system (periplasm), encoded by malG [b4032] and malK [b4035] and malF [b4033] and malE [b4034].
- H2O [cytosol] + ATP [cytosol] + Maltotriose [periplasm] -> Maltotriose [cytosol] + H+ [cytosol] + ADP [cytosol] + Phosphate [cytosol]. Maltotriose transport via ABC system (periplasm) (EC 3.6.3), encoded by malG [b4032] and malK [b4035] and malF [b4033] and malE [b4034].
- H2O [cytosol] + ATP [cytosol] + Maltotetraose [periplasm] -> Phosphate [cytosol] + H+ [cytosol] + ADP [cytosol] + Maltotetraose [cytosol]. maltotetraose transport via ABC system (periplasm) (EC 3.6.3), encoded by malK [b4035] and malG [b4032] and malF [b4033] and malE [b4034].
- H2O [cytosol] + ATP [cytosol] + Maltose [periplasm] -> Phosphate [cytosol] + H+ [cytosol] + ADP [cytosol] + Maltose [cytosol]. maltose transport via ABC system (periplasm) (EC 3.6.3.19), encoded by malG [b4032] and malK [b4035] and malF [b4033] and malE [b4034].
- Phosphoenolpyruvate [cytosol] + Maltose [periplasm] -> Maltose 6'-phosphate [cytosol] + Pyruvate [cytosol]. maltose transport via PEP:Pyr PTS (periplasm), encoded by ptsH [b2415] and malX [b1621] and crr [b2417] and ptsI [b2416].
- 2 H+ [periplasm] + L-Malate [periplasm] -> L-Malate [cytosol] + 2 H+ [cytosol]. Malate transport via proton symport (2 H) (periplasm), encoded by dctA [b3528].
- 3 H+ [periplasm] + L-Malate [periplasm] -> L-Malate [cytosol] + 3 H+ [cytosol]. Malate transport via proton symport (3 H) (periplasm), encoded by dcuA [b4138] or dcuB [b4123].
- 2 Phosphate [cytosol] + D-Mannose 6-phosphate [periplasm] -> 2 Phosphate [periplasm] + D-Mannose 6-phosphate [cytosol]. Mannose-6-phosphate transport via phosphate antiport (periplasm), encoded by uhpT [b3666].
- Phosphoenolpyruvate [cytosol] + 2(alpha-D-Mannosyl)-D-glycerate [periplasm] -> Pyruvate [cytosol] + 2(alpha-D-Mannosyl-6-phosphate)-D-glycerate [cytosol]. 2-O-alpha-mannosyl-D-glycerate transport via PEP:Pyr PTS (periplasm), encoded by ptsH [b2415] and ptsI [b2416] and mngA [b0731].
- Phosphoenolpyruvate [cytosol] + D-Mannose [periplasm] -> Pyruvate [cytosol] + D-Mannose 6-phosphate [cytosol]. D-mannose transport via PEP:Pyr PTS (periplasm), encoded by ptsH [b2415] and ptsI [b2416] and manY [b1818] and manX [b1817] and manZ [b1819].
- H2O [cytosol] + ATP [cytosol] + D-Methionine [periplasm] -> D-Methionine [cytosol] + H+ [cytosol] + ADP [cytosol] + Phosphate [cytosol]. D-methionine transport via ABC system (periplasm), encoded by metQ [b0197] and metN [b0199] and metI [b0198].
- L-Methionine Sulfoxide [periplasm] + H2O [cytosol] + ATP [cytosol] -> H+ [cytosol] + L-Methionine Sulfoxide [cytosol] + ADP [cytosol] + Phosphate [cytosol]. L-methionine S-oxide transport via ABC system (periplasm), no gene assigned.
- H2O [cytosol] + ATP [cytosol] + L-methionine-R-sulfoxide [periplasm] -> L-methionine-R-sulfoxide [cytosol] + Phosphate [cytosol] + H+ [cytosol] + ADP [cytosol]. L-methionine R-oxide transport via ABC system (periplasm), no gene assigned.
- H2O [cytosol] + ATP [cytosol] + L-Methionine [periplasm] -> Phosphate [cytosol] + L-Methionine [cytosol] + ADP [cytosol] + H+ [cytosol]. L-methionine transport via ABC system (periplasm), encoded by metQ [b0197] and metN [b0199] and metI [b0198].
- S-Methyl-L-methionine [periplasm] + H+ [periplasm] -> S-Methyl-L-methionine [cytosol] + H+ [cytosol]. S-methylmethionine permease (periplasm), encoded by mmuP [b0260].
- D-Mannitol [periplasm] + Phosphoenolpyruvate [cytosol] -> Pyruvate [cytosol] + D-Mannitol 1-phosphate [cytosol]. mannitol transport via PEP:Pyr PTS (periplasm), encoded by ptsH [b2415] and ptsI [b2416] and mtlA [b3599].
- H+ [periplasm] + Mn2+ [periplasm] -> Mn2+ [cytosol] + H+ [cytosol]. manganese (Mn+2) transport in via proton symport (periplasm), encoded by mntH [b2392].
- H2O [cytosol] + methanesulfonate [periplasm] + ATP [cytosol] -> methanesulfonate [cytosol] + Phosphate [cytosol] + H+ [cytosol] + ADP [cytosol]. methanesulfonate transport via ABC system (periplasm), encoded by ssuB [b0933] and ssuC [b0934] and ssuA [b0936].
- Nicotinate [periplasm] -> Nicotinate [cytosol]. Nicotinic acid uptake (periplasm), no gene assigned.
- NMN [periplasm] -> NMN [cytosol]. NMN permease (periplasm), encoded by pnuC [b0751].
- H2O [cytosol] + NMN [periplasm] -> alpha-D-Ribose 5-phosphate [cytosol] + Nicotinamide [cytosol] + H+ [cytosol]. NMN transport via NMN glycohydrolase (periplasm) (EC 3.2.2.14), no gene assigned.
- 2 H+ [periplasm] + Orotate [periplasm] -> Orotate [cytosol] + 2 H+ [cytosol]. Orotate transport via proton symport (2 H) (periplasm), encoded by dctA [b3528].
- H2O [cytosol] + 1,2-didodecanoyl-sn-glycerol 3-phosphate [cytosol] + ATP [cytosol] -> 1,2-didodecanoyl-sn-glycerol 3-phosphate [periplasm] + Phosphate [cytosol] + H+ [cytosol] + ADP [cytosol]. phosphatidate transport via ABC system (n-C12:0, periplasm), encoded by msbA [b0914].
- H2O [cytosol] + ATP [cytosol] + 1,2-ditetradecanoyl-sn-glycerol 3-phosphate [cytosol] -> Phosphate [cytosol] + H+ [cytosol] + ADP [cytosol] + 1,2-ditetradecanoyl-sn-glycerol 3-phosphate [periplasm]. phosphatidate transport via ABC system (n-C14:0, periplasm), encoded by msbA [b0914].
- H2O [cytosol] + 1,2-ditetradec-7-enoyl-sn-glycerol 3-phosphate [cytosol] + ATP [cytosol] -> Phosphate [cytosol] + H+ [cytosol] + ADP [cytosol] + 1,2-ditetradec-7-enoyl-sn-glycerol 3-phosphate [periplasm]. phosphatidate transport via ABC system (n-C14:1, periplasm), encoded by msbA [b0914].
- H2O [cytosol] + ATP [cytosol] + 1,2-dihexadecanoyl-sn-glycerol 3-phosphate [cytosol] -> Phosphate [cytosol] + H+ [cytosol] + ADP [cytosol] + 1,2-dihexadecanoyl-sn-glycerol 3-phosphate [periplasm]. phosphatidate transport via ABC system (n-C16:0, periplasm), encoded by msbA [b0914].
- H2O [cytosol] + ATP [cytosol] + 1,2-dihexadec-9-enoyl-sn-glycerol 3-phosphate [cytosol] -> Phosphate [cytosol] + H+ [cytosol] + ADP [cytosol] + 1,2-dihexadec-9-enoyl-sn-glycerol 3-phosphate [periplasm]. phosphatidate transport via ABC system (n-C16:1, periplasm), encoded by msbA [b0914].
- H2O [cytosol] + 1,2-dioctadecanoyl-sn-glycerol 3-phosphate [cytosol] + ATP [cytosol] -> Phosphate [cytosol] + 1,2-dioctadecanoyl-sn-glycerol 3-phosphate [periplasm] + H+ [cytosol] + ADP [cytosol]. phosphatidate transport via ABC system (n-C18:0, periplasm), encoded by msbA [b0914].
- 1,2-dioctadec-11-enoyl-sn-glycerol 3-phosphate [cytosol] + H2O [cytosol] + ATP [cytosol] -> 1,2-dioctadec-11-enoyl-sn-glycerol 3-phosphate [periplasm] + Phosphate [cytosol] + H+ [cytosol] + ADP [cytosol]. phosphatidate transport via ABC system (n-C18:1, periplasm), encoded by msbA [b0914].
- H+ [periplasm] + Phenylacetaldehyde [periplasm] <-> H+ [cytosol] + Phenylacetaldehyde [cytosol]. phenylacetaldehyde reversible transport via proton symport (periplasm), no gene assigned.
- H2O [cytosol] + ATP [cytosol] + phosphatidylethanolamine (didodecanoyl, n-C12:0) [cytosol] -> Phosphate [cytosol] + H+ [cytosol] + ADP [cytosol] + phosphatidylethanolamine (didodecanoyl, n-C12:0) [periplasm]. phosphatidylethanolamine transport via ABC system (n-C12:0, periplasm), encoded by msbA [b0914].
- H2O [cytosol] + phosphatidylethanolamine (ditetradecanoyl, n-C14:0) [cytosol] + ATP [cytosol] -> Phosphate [cytosol] + phosphatidylethanolamine (ditetradecanoyl, n-C14:0) [periplasm] + H+ [cytosol] + ADP [cytosol]. phosphatidylethanolamine transport via ABC system (n-C14:0, periplasm), encoded by msbA [b0914].
- H2O [cytosol] + phosphatidylethanolamine (ditetradec-7-enoyl, n-C14:1) [cytosol] + ATP [cytosol] -> H+ [cytosol] + phosphatidylethanolamine (ditetradec-7-enoyl, n-C14:1) [periplasm] + ADP [cytosol] + Phosphate [cytosol]. phosphatidylethanolamine transport via ABC system (n-C14:1, periplasm), encoded by msbA [b0914].
- H2O [cytosol] + phosphatidylethanolamine (dihexadecanoyl, n-C16:0) [cytosol] + ATP [cytosol] -> phosphatidylethanolamine (dihexadecanoyl, n-C16:0) [periplasm] + Phosphate [cytosol] + H+ [cytosol] + ADP [cytosol]. phosphatidylethanolamine transport via ABC system (n-C16:0, periplasm), encoded by msbA [b0914].
- H2O [cytosol] + phosphatidylethanolamine (dihexadec-9enoyl, n-C16:1) [cytosol] + ATP [cytosol] -> Phosphate [cytosol] + H+ [cytosol] + ADP [cytosol] + phosphatidylethanolamine (dihexadec-9enoyl, n-C16:1) [periplasm]. phosphatidylethanolamine transport via ABC system (n-C16:1, periplasm), encoded by msbA [b0914].
- H2O [cytosol] + ATP [cytosol] + phosphatidylethanolamine (dioctadecanoyl, n-C18:0) [cytosol] -> Phosphate [cytosol] + H+ [cytosol] + ADP [cytosol] + phosphatidylethanolamine (dioctadecanoyl, n-C18:0) [periplasm]. phosphatidylethanolamine transport via ABC system (n-C18:0, periplasm), encoded by msbA [b0914].
- H2O [cytosol] + phosphatidylethanolamine (dioctadec-11-enoyl, n-C18:1) [cytosol] + ATP [cytosol] -> Phosphate [cytosol] + H+ [cytosol] + ADP [cytosol] + phosphatidylethanolamine (dioctadec-11-enoyl, n-C18:1) [periplasm]. phosphatidylethanolamine transport via ABC system (n-C18:1, periplasm), encoded by msbA [b0914].
- H2O [cytosol] + Phosphatidylglycerol (didodecanoyl, n-C12:0) [cytosol] + ATP [cytosol] -> Phosphate [cytosol] + Phosphatidylglycerol (didodecanoyl, n-C12:0) [periplasm] + H+ [cytosol] + ADP [cytosol]. phosphatidylglycerol transport via ABC system (n-C12:0, periplasm), encoded by msbA [b0914].
- H2O [cytosol] + ATP [cytosol] + Phosphatidylglycerol (ditetradecanoyl, n-C14:0) [cytosol] -> Phosphate [cytosol] + Phosphatidylglycerol (ditetradecanoyl, n-C14:0) [periplasm] + H+ [cytosol] + ADP [cytosol]. phosphatidylglycerol transport via ABC system (n-C14:0, periplasm), encoded by msbA [b0914].
- H2O [cytosol] + ATP [cytosol] + Phosphatidylglycerol (ditetradec-7-enoyl, n-C14:1) [cytosol] -> Phosphate [cytosol] + H+ [cytosol] + ADP [cytosol] + Phosphatidylglycerol (ditetradec-7-enoyl, n-C14:1) [periplasm]. phosphatidylglycerol transport via ABC system (n-C14:1, periplasm), encoded by msbA [b0914].
- H2O [cytosol] + ATP [cytosol] + Phosphatidylglycerol (dihexadecanoyl, n-C16:0) [cytosol] -> Phosphate [cytosol] + H+ [cytosol] + ADP [cytosol] + Phosphatidylglycerol (dihexadecanoyl, n-C16:0) [periplasm]. phosphatidylglycerol transport via ABC system (n-C16:0, periplasm), encoded by msbA [b0914].
- H2O [cytosol] + Phosphatidylglycerol (dihexadec-9-enoyl, n-C16:1) [cytosol] + ATP [cytosol] -> Phosphate [cytosol] + H+ [cytosol] + ADP [cytosol] + Phosphatidylglycerol (dihexadec-9-enoyl, n-C16:1) [periplasm]. phosphatidylglycerol transport via ABC system (n-C16:1, periplasm), encoded by msbA [b0914].
- H2O [cytosol] + Phosphatidylglycerol (dioctadecanoyl, n-C18:0) [cytosol] + ATP [cytosol] -> Phosphatidylglycerol (dioctadecanoyl, n-C18:0) [periplasm] + Phosphate [cytosol] + H+ [cytosol] + ADP [cytosol]. phosphatidylglycerol transport via ABC system (n-C18:0, periplasm), encoded by msbA [b0914].
- H2O [cytosol] + Phosphatidylglycerol (dioctadec-11-enoyl, n-C18:1) [cytosol] + ATP [cytosol] -> Phosphatidylglycerol (dioctadec-11-enoyl, n-C18:1) [periplasm] + H+ [cytosol] + ADP [cytosol] + Phosphate [cytosol]. phosphatidylglycerol transport via ABC system (n-C18:1, periplasm), encoded by msbA [b0914].
- H2O [cytosol] + Phosphatidylglycerophosphate (didodecanoyl, n-C12:0) [cytosol] + ATP [cytosol] -> Phosphate [cytosol] + H+ [cytosol] + ADP [cytosol] + Phosphatidylglycerophosphate (didodecanoyl, n-C12:0) [periplasm]. phosphatidylglycerophosphate transport via ABC system (n-C12:0, periplasm), encoded by msbA [b0914].
- H2O [cytosol] + Phosphatidylglycerophosphate (ditetradecanoyl, n-C14:0) [cytosol] + ATP [cytosol] -> Phosphate [cytosol] + H+ [cytosol] + ADP [cytosol] + Phosphatidylglycerophosphate (ditetradecanoyl, n-C14:0) [periplasm]. phosphatidylglycerophosphate transport via ABC system (n-C14:0, periplasm), encoded by msbA [b0914].
- H2O [cytosol] + Phosphatidylglycerophosphate (ditetradec-7-enoyl, n-C14:1) [cytosol] + ATP [cytosol] -> Phosphatidylglycerophosphate (ditetradec-7-enoyl, n-C14:1) [periplasm] + Phosphate [cytosol] + H+ [cytosol] + ADP [cytosol]. phosphatidylglycerophosphate transport via ABC system (n-C14:1, periplasm), encoded by msbA [b0914].
- Phosphatidylglycerophosphate (dihexadecanoyl, n-C16:0) [cytosol] + H2O [cytosol] + ATP [cytosol] -> H+ [cytosol] + Phosphatidylglycerophosphate (dihexadecanoyl, n-C16:0) [periplasm] + ADP [cytosol] + Phosphate [cytosol]. phosphatidylglycerophosphate transport via ABC system (n-C16:0, periplasm), encoded by msbA [b0914].
- H2O [cytosol] + Phosphatidylglycerophosphate (dihexadec-9-enoyl, n-C16:1) [cytosol] + ATP [cytosol] -> Phosphate [cytosol] + Phosphatidylglycerophosphate (dihexadec-9-enoyl, n-C16:1) [periplasm] + H+ [cytosol] + ADP [cytosol]. phosphatidylglycerophosphate transport via ABC system (n-C16:1, periplasm), encoded by msbA [b0914].
- H2O [cytosol] + ATP [cytosol] + Phosphatidylglycerophosphate (dioctadecanoyl, n-C18:0) [cytosol] -> Phosphate [cytosol] + H+ [cytosol] + ADP [cytosol] + Phosphatidylglycerophosphate (dioctadecanoyl, n-C18:0) [periplasm]. phosphatidylglycerophosphate transport via ABC system (n-C18:0, periplasm), encoded by msbA [b0914].
- H2O [cytosol] + ATP [cytosol] + Phosphatidylglycerophosphate (dioctadec-11-enoyl, n-C18:1) [cytosol] -> Phosphatidylglycerophosphate (dioctadec-11-enoyl, n-C18:1) [periplasm] + Phosphate [cytosol] + H+ [cytosol] + ADP [cytosol]. phosphatidylglycerophosphate transport via ABC system (n-C18:1, periplasm), encoded by msbA [b0914].
- H2O [cytosol] + Protoheme [cytosol] + ATP [cytosol] -> Phosphate [cytosol] + H+ [cytosol] + ADP [cytosol] + Protoheme [periplasm]. protoheme transport via ABC system (periplasm) (EC 3.6.3.41), encoded by ccmA [b2201] and ccmC [b2199] and ccmB [b2200].
- H+ [periplasm] + L-Phenylalanine [periplasm] <-> H+ [cytosol] + L-Phenylalanine [cytosol]. L-phenylalanine reversible transport via proton symport (periplasm), encoded by aroP [b0112] or pheP [b0576].
- Sodium [periplasm] + (R)-Pantothenate [periplasm] -> Sodium [cytosol] + (R)-Pantothenate [cytosol]. Pantothenate sodium symporter (periplasm), encoded by panF [b3258].
- Propanal [cytosol] <-> Propanal [periplasm]. propanal transport via channel (periplasm), no gene assigned.
- Sodium [periplasm] + Propionate (n-C3:0) [periplasm] -> Propionate (n-C3:0) [cytosol] + Sodium [cytosol]. Na+/Propionate symporter (periplasm), encoded by putP [b1015].
- H+ [periplasm] + Phenylpropanoate [periplasm] <-> H+ [cytosol] + Phenylpropanoate [cytosol]. 3-phenylpropionate transport via proton symport, reversible (periplasm), encoded by hcaT [b2536].
- H2O [cytosol] + ATP [cytosol] + L-Prolinylglycine [periplasm] -> Phosphate [cytosol] + H+ [cytosol] + ADP [cytosol] + L-Prolinylglycine [cytosol]. L-Prolinylglycine (Pro-Gly) transport via ABC system (periplasm), encoded by dppB [b3543] and dppF [b3540] and dppD [b3541] and dppC [b3542] and dppA [b3544].
- H2O [cytosol] + L-Proline [periplasm] + ATP [cytosol] -> Phosphate [cytosol] + H+ [cytosol] + ADP [cytosol] + L-Proline [cytosol]. L-proline transport via ABC system (periplasm), encoded by proX [b2679] and proV [b2677] and proW [b2678].
- H+ [periplasm] + L-Proline [periplasm] <-> L-Proline [cytosol] + H+ [cytosol]. L-proline reversible transport via proton symport (periplasm), encoded by proP [b4111].
- Sodium [periplasm] + L-Proline [periplasm] -> Sodium [cytosol] + L-Proline [cytosol]. Na+/Proline-L symporter (periplasm), encoded by putP [b1015].
- H+ [periplasm] + psicoselysine [periplasm] -> H+ [cytosol] + psicoselysine [cytosol]. psicoselysine transport via proton symport (periplasm), encoded by frlA [b3370].
- H2O [cytosol] + Putrescine [periplasm] + ATP [cytosol] -> Phosphate [cytosol] + H+ [cytosol] + ADP [cytosol] + Putrescine [cytosol]. putrescine transport via ABC system (periplasm) (EC 3.6.3.31), encoded by (potD [b1123] and potC [b1124] and potB [b1125] and potA [b1126]) or (ydcV [b1443] and ydcU [b1442] and ydcS [b1440] and ydcT [b1441]) or (potI [b0857] and potG [b0855] and potH [b0856] and potF [b0854]).
- Putrescine [periplasm] + Ornithine [cytosol] <-> Ornithine [periplasm] + Putrescine [cytosol]. putrescine/ornithine antiporter (periplasm), encoded by potE [b0692].
- L-Arginine [periplasm] + Ornithine [cytosol] <-> L-Arginine [cytosol] + Ornithine [periplasm]. arginine/ornithine antiporter (periplasm), encoded by ydgI [b1605].
- Agmatine [cytosol] + L-Arginine [periplasm] <-> L-Arginine [cytosol] + Agmatine [periplasm]. Arginine/agmatine antiport (periplasm), encoded by adiC [b4115].
- H+ [periplasm] + L-Arginine [cytosol] -> L-Arginine [periplasm] + H+ [cytosol]. L-arginine transport out via proton antiport (cytoplasm to periplasm), encoded by argO [b2923].
- H2O [cytosol] + L-Arginine [periplasm] + ATP [cytosol] -> Phosphate [cytosol] + L-Arginine [cytosol] + H+ [cytosol] + ADP [cytosol]. L-arginine transport via ABC system (periplasm) (EC 3.6.3.21), encoded by (artJ [b0860] and artM [b0861] and artI [b0863] and artP [b0864] and artQ [b0862]) or (argT [b2310] and hisQ [b2308] and hisM [b2307] and hisP [b2306]).
- H2O [cytosol] + ATP [cytosol] + Ornithine [periplasm] -> Phosphate [cytosol] + H+ [cytosol] + ADP [cytosol] + Ornithine [cytosol]. ornithine transport via ABC system (periplasm) (EC 3.6.3.21), encoded by argT [b2310] and hisQ [b2308] and hisM [b2307] and hisP [b2306].
- H+ [periplasm] + Putrescine [periplasm] -> H+ [cytosol] + Putrescine [cytosol]. putrescine transport in via proton symport, encoded by potE [b0692] or puuP [b1296].
- H2O [cytosol] + D-Ribose [periplasm] + ATP [cytosol] -> Phosphate [cytosol] + H+ [cytosol] + ADP [cytosol] + D-Ribose [cytosol]. D-ribose transport via ABC system (periplasm) (EC 3.6.3.17), encoded by (yjfF [b4231] and ytfR [b4485] and ytfQ [b4227] and ytfT [b4230]) or (alsA [b4087] and alsC [b4086] and alsB [b4088]) or (rbsC [b3750] and rbsA [b3749] and rbsD [b3748] and rbsB [b3751]).
- H+ [periplasm] + L-Rhamnose [periplasm] -> L-Rhamnose [cytosol] + H+ [cytosol]. L-rhamnose transport via proton symport (periplasm), encoded by rhaT [b3907].
- Phosphoenolpyruvate [cytosol] + D-Sorbitol [periplasm] -> D-Sorbitol 6-phosphate [cytosol] + Pyruvate [cytosol]. D-sorbitol transport via PEP:Pyr PTS (periplasm), encoded by ptsH [b2415] and srlE [b2703] and srlA [b2702] and ptsI [b2416] and srlB [b2704].
- H+ [periplasm] + L-Serine [periplasm] <-> L-Serine [cytosol] + H+ [cytosol]. L-serine reversible transport via proton symport (periplasm), encoded by sdaC [b2796] or tdcC [b3116].
- Sodium [periplasm] + L-Serine [periplasm] -> L-Serine [cytosol] + Sodium [cytosol]. L-serine via sodium symport (periplasm), encoded by sstT [b3089].
- H+ [periplasm] + Shikimate [periplasm] -> H+ [cytosol] + Shikimate [cytosol]. shikimate transport in via proton symport (periplasm), encoded by shiA [b1981].
- H2O [cytosol] + ATP [cytosol] + Spermidine [periplasm] -> Phosphate [cytosol] + H+ [cytosol] + ADP [cytosol] + Spermidine [cytosol]. spermidine transport via ABC system (periplasm) (EC 3.6.3.31), encoded by (ydcU [b1442] and ydcV [b1443] and ydcS [b1440] and ydcT [b1441]) or (potD [b1123] and potC [b1124] and potB [b1125] and potA [b1126]).
- Phosphoenolpyruvate [cytosol] + Sucrose [periplasm] -> Pyruvate [cytosol] + Sucrose 6-phosphate [cytosol]. sucrose transport via PEP:Pyr  (periplasm), encoded by ptsH [b2415] and murP [b2429] and crr [b2417] and ptsI [b2416].
- H2O [cytosol] + sulfoacetate [periplasm] + ATP [cytosol] -> Phosphate [cytosol] + sulfoacetate [cytosol] + H+ [cytosol] + ADP [cytosol]. sulfoacetate transport via ABC system (periplasm), encoded by ssuB [b0933] and ssuA [b0936] and ssuC [b0934].
- H2O [cytosol] + Taurine [periplasm] + ATP [cytosol] -> Phosphate [cytosol] + Taurine [cytosol] + H+ [cytosol] + ADP [cytosol]. taurine transport via ABC system (periplasm) (EC 3.6.3.36), encoded by tauC [b0367] and tauA [b0365] and tauB [b0366].
- protein disulfide isomerase II (oxidized) [periplasm] + fused thiol:disulfide interchange protein (reduced) [cytosol] -> fused thiol:disulfide interchange protein (oxidized) [cytosol] + protein disulfide isomerase II (reduced) [periplasm]. thiol:disulfide reductase (DsbC), encoded by dsbC [b2893] and dsbD [b4136].
- periplasmic disulfide isomerase/thiol-disulphide oxidase (oxidized) [periplasm] + fused thiol:disulfide interchange protein (reduced) [cytosol] -> fused thiol:disulfide interchange protein (oxidized) [cytosol] + periplasmic disulfide isomerase/thiol-disulphide oxidase (reduced) [periplasm]. thiol:disulfide reductase (DsbG), encoded by dsbD [b4136] and dsbG [b0604].
- H+ [periplasm] + Thymidine [periplasm] -> Thymidine [cytosol] + H+ [cytosol]. thymidine transport in via proton symport (periplasm), encoded by nupG [b2964] or nupC [b2393].
- H2O [cytosol] + Thiamin [periplasm] + ATP [cytosol] -> Thiamin [cytosol] + Phosphate [cytosol] + H+ [cytosol] + ADP [cytosol]. thiamine transport via ABC system (periplasm), encoded by thiQ [b0066] and thiP [b0067] and thiB [b0068].
- Thymine [cytosol] + H+ [periplasm] -> H+ [cytosol] + Thymine [periplasm]. thymine transport out via proton antiport (periplasm), no gene assigned.
- Trehalose [periplasm] + Phosphoenolpyruvate [cytosol] -> Pyruvate [cytosol] + alpha,alpha'-Trehalose 6-phosphate [cytosol]. trehalose transport via PEP:Pyr PTS (periplasm) (EC 2.7.1.69), encoded by ptsH [b2415] and crr [b2417] and ptsI [b2416] and treB [b4240].
- H+ [periplasm] + L-Tryptophan [periplasm] <-> H+ [cytosol] + L-Tryptophan [cytosol]. L-tryptophan reversible transport via proton symport (periplasm), encoded by aroP [b0112] or tnaB [b3709] or mtr [b3161].
- H+ [periplasm] + L-Tyrosine [periplasm] <-> H+ [cytosol] + L-Tyrosine [cytosol]. L-tyrosine reversible transport via proton symport (periplasm), encoded by tyrP [b1907] or pheP [b0576] or aroP [b0112].
- Uracil [periplasm] + H+ [periplasm] -> H+ [cytosol] + Uracil [cytosol]. uracil transport in via proton symport (periplasm), encoded by uraA [b2497].
- Urea [periplasm] <-> Urea [cytosol]. Urea transport via facilitate diffusion (periplasm), encoded by glpF [b3927].
- Uridine [periplasm] + H+ [periplasm] -> H+ [cytosol] + Uridine [cytosol]. uridine transport in via proton symport (periplasm), encoded by nupG [b2964] or nupC [b2393].
- H2O [cytosol] + ATP [cytosol] + L-Valine [periplasm] -> Phosphate [cytosol] + H+ [cytosol] + ADP [cytosol] + L-Valine [cytosol]. L-valine transport via ABC system (periplasm), encoded by livG [b3455] and livF [b3454] and livJ [b3460] and livH [b3457] and livM [b3456].
- H+ [periplasm] + L-Valine [periplasm] <-> H+ [cytosol] + L-Valine [cytosol]. L-valine reversible transport via proton symport (periplasm), encoded by brnQ [b0401].
- H+ [periplasm] + Xanthine [periplasm] -> H+ [cytosol] + Xanthine [cytosol]. xanthine transport in via proton symport (periplasm), encoded by xanP [b3654].
- Xanthine [periplasm] <-> Xanthine [cytosol]. xanthine reversible transport (periplasm), no gene assigned.
- H+ [periplasm] + Xanthosine [periplasm] <-> Xanthosine [cytosol] + H+ [cytosol]. Xanthosine transport via proton symport (periplasm), encoded by xapB [b2406].
- H+ [periplasm] + L-Xylulose [periplasm] -> H+ [cytosol] + L-Xylulose [cytosol]. L-xylulose transport in via proton symport (periplasm), encoded by yiaM [b3577] and yiaO [b3579] and yiaN [b3578].
- H2O [cytosol] + D-Xylose [periplasm] + ATP [cytosol] -> Phosphate [cytosol] + H+ [cytosol] + ADP [cytosol] + D-Xylose [cytosol]. D-xylose transport via ABC system (periplasm), encoded by xylH [b3568] and xylF [b3566] and xylG [b3567].
- D-Xylose [periplasm] + H+ [periplasm] -> H+ [cytosol] + D-Xylose [cytosol]. D-xylose transport in via proton symport (periplasm), encoded by xylE [b4031].
- L-Arabinose [periplasm] + H2O [cytosol] + ATP [cytosol] -> H+ [cytosol] + L-Arabinose [cytosol] + ADP [cytosol] + Phosphate [cytosol]. L-arabinose transport via ABC system (periplasm) (EC 3.6.3.17), encoded by araG [b1900] and araH [b4460] and araF [b1901].
- L-Arabinose [periplasm] + H+ [periplasm] <-> H+ [cytosol] + L-Arabinose [cytosol]. L-arabinose transport via proton symport (periplasm), encoded by araE [b2841].
- H+ [periplasm] + L-Arabinose [cytosol] -> L-Arabinose [periplasm] + H+ [cytosol]. L-arabinose transport via proton antiport (periplasm), encoded by ydeA [b1528].
- H+ [periplasm] + L-Lysine [periplasm] + 1,5-Diaminopentane [cytosol] -> L-Lysine [cytosol] + H+ [cytosol] + 1,5-Diaminopentane [periplasm]. Lysine/Cadaverine antiporter (periplasm), encoded by cadB [b4132].
- H+ [periplasm] + L-Lysine [cytosol] -> L-Lysine [periplasm] + H+ [cytosol]. L-lysine transport out via proton antiport (cytoplasm to periplasm), encoded by argO [b2923].
- H2O [cytosol] + L-Lysine [periplasm] + ATP [cytosol] -> Phosphate [cytosol] + L-Lysine [cytosol] + H+ [cytosol] + ADP [cytosol]. L-lysine transport via ABC system (periplasm) (EC 3.6.3.21), encoded by argT [b2310] and hisM [b2307] and hisQ [b2308] and hisP [b2306].
- H+ [periplasm] + L-Lysine [periplasm] -> L-Lysine [cytosol] + H+ [cytosol]. L-lysine transport in via proton symport (periplasm), encoded by lysP [b2156].
- D-Carnitine [periplasm] + H2O [cytosol] + ATP [cytosol] -> Phosphate [cytosol] + H+ [cytosol] + ADP [cytosol] + D-Carnitine [cytosol]. D-carnitine transport via ABC system (periplasm), encoded by proV [b2677] and proX [b2679] and proW [b2678].
- D-Carnitine [periplasm] + H+ [periplasm] <-> H+ [cytosol] + D-Carnitine [cytosol]. D-carnitine outward transport (H+ antiport), encoded by proP [b4111].
- L-Carnitine [periplasm] + D-Carnitine [cytosol] -> D-Carnitine [periplasm] + L-Carnitine [cytosol]. L-carnitine/D-carnitine antiporter (periplasm), encoded by caiT [b0040].
- H2O [cytosol] + ATP [cytosol] + L-Cysteine [cytosol] -> L-Cysteine [periplasm] + Phosphate [cytosol] + H+ [cytosol] + ADP [cytosol]. L-cysteine export via ABC system (cytoplasm to periplasm) (EC 3.6.3.21), encoded by cydD [b0887] and cydC [b0886].
- H2O [cytosol] + L-Cysteine [periplasm] + ATP [cytosol] -> Phosphate [cytosol] + H+ [cytosol] + ADP [cytosol] + L-Cysteine [cytosol]. L-cysteine uptake via ABC system (periplasm) (EC 3.6.3.21), no gene assigned.
- L-Cysteine [cytosol] -> L-Cysteine [periplasm]. L-cysteine export via facilitated transport, encoded by eamB [b2578] or eamA [b1533].
- H+ [periplasm] + Formate [periplasm] -> H+ [cytosol] + Formate [cytosol]. formate transport via proton symport (uptake only, periplasm), encoded by focA [b0904] or focB [b2492].
- Formate [cytosol] -> Formate [periplasm]. formate transport via diffusion (cytoplasm to periplasm), encoded by focA [b0904] or focB [b2492].
- H2O [cytosol] + Reduced glutathione [cytosol] + ATP [cytosol] -> Phosphate [cytosol] + H+ [cytosol] + ADP [cytosol] + Reduced glutathione [periplasm]. glutathione export via ABC system (cytoplasm to periplasm), encoded by cydD [b0887] and cydC [b0886].
- H2O [cytosol] + Reduced glutathione [periplasm] + ATP [cytosol] -> Phosphate [cytosol] + Reduced glutathione [cytosol] + H+ [cytosol] + ADP [cytosol]. Reduced glutathione via ABC system (periplasm), encoded by gsiA [b0829] and gsiD [b0832] and gsiC [b0831] and gsiB [b0830].
- H+ [cytosol] + Indole [cytosol] -> H+ [periplasm] + Indole [periplasm]. Indole transport via proton symport, irreversible (periplasm), encoded by acrE [b3265] and acrF [b3266].
- H+ [periplasm] + Indole [periplasm] <-> H+ [cytosol] + Indole [cytosol]. Indole transport via proton symport, reversible (periplasm), encoded by mtr [b3161].
- H+ [periplasm] + Lactose [cytosol] -> H+ [cytosol] + Lactose [periplasm]. Lactose transport via proton aniport (periplasm), encoded by ydeA [b1528] or setA [b0070] or setB [b2170].
- H+ [periplasm] + Lactose [periplasm] <-> H+ [cytosol] + Lactose [cytosol]. Lactose transport via proton symport (periplasm), encoded by lacY [b0343].
- H+ [periplasm] + Melibiose [periplasm] -> H+ [cytosol] + Melibiose [cytosol]. melibiose transport in via symport (periplasm), encoded by melB [b4120].
- H+ [periplasm] + Melibiose [cytosol] -> H+ [cytosol] + Melibiose [periplasm]. melibiose transport in via antiport (periplasm), encoded by ydeA [b1528].
- H2O [cytosol] + L-Threonine [periplasm] + ATP [cytosol] -> L-Threonine [cytosol] + Phosphate [cytosol] + H+ [cytosol] + ADP [cytosol]. L-threonine transport via ABC system (periplasm), encoded by livG [b3455] and livF [b3454] and livH [b3457] and livJ [b3460] and livM [b3456].
- L-Threonine [cytosol] + H+ [periplasm] -> H+ [cytosol] + L-Threonine [periplasm]. L-threonine efflux transport via proton antiport (periplasm), encoded by rhtA [b0813] or rhtC [b3823].
- H+ [periplasm] + L-Threonine [periplasm] <-> L-Threonine [cytosol] + H+ [cytosol]. L-threonine reversible transport via proton symport (periplasm), encoded by tdcC [b3116].
- Sodium [periplasm] + L-Threonine [periplasm] -> L-Threonine [cytosol] + Sodium [cytosol]. L-threonine  via sodium symport (periplasm), encoded by sstT [b3089].